Metabolic pathways - Xylophilus rhododendri (part 1 of 8)
KEGG pathway xyk01100
Organism: Xylophilus rhododendri (Prokaryotes > Bacteria > Betaproteobacteria > Xylophilus)
Genes are placed on KEGG's reference pathway by orthology. The organism may not use every step.
Class: Pathway map

Fatty acid biosynthesis, elongation (module M00083, complete in this genome)
Step 1: Acetyl-[acyl-carrier protein] + Malonyl-[acyl-carrier protein] <=> Acetoacetyl-[acp]. Acetyl-[acyl-carrier protein] + Malonyl-[acyl-carrier protein] <=> Acetoacetyl-[acp] + CO2 + Acyl-carrier protein (R04355, EC 2.3.1.179). Catalysed by 3-oxoacyl-[acyl-carrier-protein] synthase II: fabF (GT347_08565).
Step 2: Acetoacetyl-[acp] <=> (3R)-3-Hydroxybutanoyl-[acyl-carrier protein]. (3R)-3-Hydroxybutanoyl-[acyl-carrier protein] + NADP+ <=> Acetoacetyl-[acp] + NADPH + H+ (R04533, EC 1.1.1.100). Catalysed by 3-oxoacyl-[acyl-carrier protein] reductase: GT347_07100, GT347_08290, fabG (GT347_08575), GT347_08785, GT347_12370, GT347_17025, GT347_19855, GT347_22015, GT347_26815, GT347_26980.
Step 3: (3R)-3-Hydroxybutanoyl-[acyl-carrier protein] <=> But-2-enoyl-[acyl-carrier protein]. (3R)-3-Hydroxybutanoyl-[acyl-carrier protein] <=> But-2-enoyl-[acyl-carrier protein] + H2O (R04428, EC 4.2.1.59). Catalysed by 3-hydroxyacyl-[acyl-carrier-protein] dehydratase: fabZ (GT347_02605).
Step 4: But-2-enoyl-[acyl-carrier protein] <=> Butyryl-[acp]. Butyryl-[acp] + NAD+ <=> But-2-enoyl-[acyl-carrier protein] + NADH + H+ (R04429, EC 1.3.1.9). Catalysed by enoyl-[acyl-carrier protein] reductase I: fabI (GT347_01725). Alternatively: Butyryl-[acp] + NADP+ <=> But-2-enoyl-[acyl-carrier protein] + NADPH + H+ (R04430, EC 1.3.1.10). Catalysed by enoyl-[acyl-carrier protein] reductase I: fabI.
Step 5: Butyryl-[acp] + Malonyl-[acyl-carrier protein] <=> 3-Oxohexanoyl-[acp]. Butyryl-[acp] + Malonyl-[acyl-carrier protein] <=> 3-Oxohexanoyl-[acp] + CO2 + Acyl-carrier protein (R04952, EC 2.3.1.179). Catalysed by 3-oxoacyl-[acyl-carrier-protein] synthase II: fabF.
Step 6: 3-Oxohexanoyl-[acp] <=> (3R)-3-Hydroxyhexanoyl-[acyl-carrier protein]. (3R)-3-Hydroxyhexanoyl-[acyl-carrier protein] + NADP+ <=> 3-Oxohexanoyl-[acp] + NADPH + H+ (R04953, EC 1.1.1.100). Catalysed by 3-oxoacyl-[acyl-carrier protein] reductase: GT347_07100, GT347_08290, fabG, GT347_08785, GT347_12370, GT347_17025, GT347_19855, GT347_22015, GT347_26815, GT347_26980.
Step 7: (3R)-3-Hydroxyhexanoyl-[acyl-carrier protein] <=> trans-Hex-2-enoyl-[acp]. (3R)-3-Hydroxyhexanoyl-[acyl-carrier protein] <=> trans-Hex-2-enoyl-[acp] + H2O (R04954, EC 4.2.1.59). Catalysed by 3-hydroxyacyl-[acyl-carrier-protein] dehydratase: fabZ.
Step 8: trans-Hex-2-enoyl-[acp] <=> Hexanoyl-[acp]. Hexanoyl-[acp] + NAD+ <=> trans-Hex-2-enoyl-[acp] + NADH + H+ (R04955, EC 1.3.1.9). Catalysed by enoyl-[acyl-carrier protein] reductase I: fabI. Alternatively: Hexanoyl-[acp] + NADP+ <=> trans-Hex-2-enoyl-[acp] + NADPH + H+ (R04956, EC 1.3.1.10). Catalysed by enoyl-[acyl-carrier protein] reductase I: fabI.
Step 9: Hexanoyl-[acp] + Malonyl-[acyl-carrier protein] <=> 3-Oxooctanoyl-[acp]. Hexanoyl-[acp] + Malonyl-[acyl-carrier protein] <=> 3-Oxooctanoyl-[acp] + CO2 + Acyl-carrier protein (R04957, EC 2.3.1.179). Catalysed by 3-oxoacyl-[acyl-carrier-protein] synthase II: fabF.
Step 10: 3-Oxooctanoyl-[acp] <=> (3R)-3-Hydroxyoctanoyl-[acyl-carrier protein]. (3R)-3-Hydroxyoctanoyl-[acyl-carrier protein] + NADP+ <=> 3-Oxooctanoyl-[acp] + NADPH + H+ (R04536, EC 1.1.1.100). Catalysed by 3-oxoacyl-[acyl-carrier protein] reductase: GT347_07100, GT347_08290, fabG, GT347_08785, GT347_12370, GT347_17025, GT347_19855, GT347_22015, GT347_26815, GT347_26980.
Step 11: (3R)-3-Hydroxyoctanoyl-[acyl-carrier protein] <=> trans-Oct-2-enoyl-[acp]. (3R)-3-Hydroxyoctanoyl-[acyl-carrier protein] <=> trans-Oct-2-enoyl-[acp] + H2O (R04537, EC 4.2.1.59). Catalysed by 3-hydroxyacyl-[acyl-carrier-protein] dehydratase: fabZ.
Step 12: trans-Oct-2-enoyl-[acp] <=> Octanoyl-[acp]. Octanoyl-[acp] + NAD+ <=> trans-Oct-2-enoyl-[acp] + NADH + H+ (R04958, EC 1.3.1.9). Catalysed by enoyl-[acyl-carrier protein] reductase I: fabI. Alternatively: Octanoyl-[acp] + NADP+ <=> trans-Oct-2-enoyl-[acp] + NADPH + H+ (R04959, EC 1.3.1.10). Catalysed by enoyl-[acyl-carrier protein] reductase I: fabI.
Step 13: Octanoyl-[acp] + Malonyl-[acyl-carrier protein] <=> 3-Oxodecanoyl-[acp]. Octanoyl-[acp] + Malonyl-[acyl-carrier protein] <=> 3-Oxodecanoyl-[acp] + CO2 + Acyl-carrier protein (R04960, EC 2.3.1.179). Catalysed by 3-oxoacyl-[acyl-carrier-protein] synthase II: fabF.
Step 14: 3-Oxodecanoyl-[acp] <=> (3R)-3-Hydroxydecanoyl-[acyl-carrier protein]. (3R)-3-Hydroxydecanoyl-[acyl-carrier protein] + NADP+ <=> 3-Oxodecanoyl-[acp] + NADPH (R04534, EC 1.1.1.100). Catalysed by 3-oxoacyl-[acyl-carrier protein] reductase: GT347_07100, GT347_08290, fabG, GT347_08785, GT347_12370, GT347_17025, GT347_19855, GT347_22015, GT347_26815, GT347_26980.
Step 15: (3R)-3-Hydroxydecanoyl-[acyl-carrier protein] <=> trans-Dec-2-enoyl-[acp]. (3R)-3-Hydroxydecanoyl-[acyl-carrier protein] <=> trans-Dec-2-enoyl-[acp] + H2O (R04535, EC 4.2.1.59). Catalysed by 3-hydroxyacyl-[acyl-carrier-protein] dehydratase: fabZ.
Step 16: trans-Dec-2-enoyl-[acp] <=> Decanoyl-[acp]. Decanoyl-[acp] + NAD+ <=> trans-Dec-2-enoyl-[acp] + NADH + H+ (R04961, EC 1.3.1.9). Catalysed by enoyl-[acyl-carrier protein] reductase I: fabI. Alternatively: Decanoyl-[acp] + NADP+ <=> trans-Dec-2-enoyl-[acp] + NADPH + H+ (R04962, EC 1.3.1.10). Catalysed by enoyl-[acyl-carrier protein] reductase I: fabI.
Step 17: Decanoyl-[acp] + Malonyl-[acyl-carrier protein] <=> 3-Oxododecanoyl-[acp]. Decanoyl-[acp] + Malonyl-[acyl-carrier protein] <=> 3-Oxododecanoyl-[acp] + CO2 + Acyl-carrier protein (R04963, EC 2.3.1.179). Catalysed by 3-oxoacyl-[acyl-carrier-protein] synthase II: fabF.
Step 18: 3-Oxododecanoyl-[acp] <=> (3R)-3-Hydroxydodecanoyl-[acyl-carrier protein]. (3R)-3-Hydroxydodecanoyl-[acyl-carrier protein] + NADP+ <=> 3-Oxododecanoyl-[acp] + NADPH + H+ (R04964, EC 1.1.1.100). Catalysed by 3-oxoacyl-[acyl-carrier protein] reductase: GT347_07100, GT347_08290, fabG, GT347_08785, GT347_12370, GT347_17025, GT347_19855, GT347_22015, GT347_26815, GT347_26980.
Step 19: (3R)-3-Hydroxydodecanoyl-[acyl-carrier protein] <=> trans-Dodec-2-enoyl-[acp]. (3R)-3-Hydroxydodecanoyl-[acyl-carrier protein] <=> trans-Dodec-2-enoyl-[acp] + H2O (R04965, EC 4.2.1.59). Catalysed by 3-hydroxyacyl-[acyl-carrier-protein] dehydratase: fabZ.
Step 20: trans-Dodec-2-enoyl-[acp] <=> Dodecanoyl-[acyl-carrier protein]. Dodecanoyl-[acyl-carrier protein] + NAD+ <=> trans-Dodec-2-enoyl-[acp] + NADH + H+ (R04724, EC 1.3.1.9). Catalysed by enoyl-[acyl-carrier protein] reductase I: fabI. Alternatively: Dodecanoyl-[acyl-carrier protein] + NADP+ <=> trans-Dodec-2-enoyl-[acp] + NADPH + H+ (R04725, EC 1.3.1.10). Catalysed by enoyl-[acyl-carrier protein] reductase I: fabI.
Step 21: Dodecanoyl-[acyl-carrier protein] + Malonyl-[acyl-carrier protein] <=> 3-Oxotetradecanoyl-[acp]. Dodecanoyl-[acyl-carrier protein] + Malonyl-[acyl-carrier protein] <=> 3-Oxotetradecanoyl-[acp] + CO2 + Acyl-carrier protein (R04726, EC 2.3.1.179). Catalysed by 3-oxoacyl-[acyl-carrier-protein] synthase II: fabF.
Step 22: 3-Oxotetradecanoyl-[acp] <=> (3R)-3-Hydroxytetradecanoyl-[acyl-carrier protein]. (3R)-3-Hydroxytetradecanoyl-[acyl-carrier protein] + NADP+ <=> 3-Oxotetradecanoyl-[acp] + NADPH + H+ (R04566, EC 1.1.1.100). Catalysed by 3-oxoacyl-[acyl-carrier protein] reductase: GT347_07100, GT347_08290, fabG, GT347_08785, GT347_12370, GT347_17025, GT347_19855, GT347_22015, GT347_26815, GT347_26980.
Step 23: (3R)-3-Hydroxytetradecanoyl-[acyl-carrier protein] <=> trans-Tetradec-2-enoyl-[acp]. (3R)-3-Hydroxytetradecanoyl-[acyl-carrier protein] <=> trans-Tetradec-2-enoyl-[acp] + H2O (R04568, EC 4.2.1.59). Catalysed by 3-hydroxyacyl-[acyl-carrier-protein] dehydratase: fabZ.
Step 24: trans-Tetradec-2-enoyl-[acp] <=> Tetradecanoyl-[acp]. Tetradecanoyl-[acp] + NAD+ <=> trans-Tetradec-2-enoyl-[acp] + NADH + H+ (R04966, EC 1.3.1.9). Catalysed by enoyl-[acyl-carrier protein] reductase I: fabI. Alternatively: Tetradecanoyl-[acp] + NADP+ <=> trans-Tetradec-2-enoyl-[acp] + NADPH + H+ (R04967, EC 1.3.1.10). Catalysed by enoyl-[acyl-carrier protein] reductase I: fabI.
Step 25: Tetradecanoyl-[acp] + Malonyl-[acyl-carrier protein] <=> 3-Oxohexadecanoyl-[acp]. Tetradecanoyl-[acp] + Malonyl-[acyl-carrier protein] <=> 3-Oxohexadecanoyl-[acp] + CO2 + Acyl-carrier protein (R04968, EC 2.3.1.179). Catalysed by 3-oxoacyl-[acyl-carrier-protein] synthase II: fabF.
Step 26: 3-Oxohexadecanoyl-[acp] <=> (3R)-3-Hydroxypalmitoyl-[acyl-carrier protein]. (3R)-3-Hydroxypalmitoyl-[acyl-carrier protein] + NADP+ <=> 3-Oxohexadecanoyl-[acp] + NADPH + H+ (R04543, EC 1.1.1.100). Catalysed by 3-oxoacyl-[acyl-carrier protein] reductase: GT347_07100, GT347_08290, fabG, GT347_08785, GT347_12370, GT347_17025, GT347_19855, GT347_22015, GT347_26815, GT347_26980.
Step 27: (3R)-3-Hydroxypalmitoyl-[acyl-carrier protein] <=> trans-Hexadec-2-enoyl-[acp]. (3R)-3-Hydroxypalmitoyl-[acyl-carrier protein] <=> trans-Hexadec-2-enoyl-[acp] + H2O (R04544, EC 4.2.1.59). Catalysed by 3-hydroxyacyl-[acyl-carrier-protein] dehydratase: fabZ.
Step 28: trans-Hexadec-2-enoyl-[acp] <=> Hexadecanoyl-[acp]. Hexadecanoyl-[acp] + NAD+ <=> trans-Hexadec-2-enoyl-[acp] + NADH + H+ (R04969, EC 1.3.1.9). Catalysed by enoyl-[acyl-carrier protein] reductase I: fabI. Alternatively: Hexadecanoyl-[acp] + NADP+ <=> trans-Hexadec-2-enoyl-[acp] + NADPH + H+ (R04970, EC 1.3.1.10). Catalysed by enoyl-[acyl-carrier protein] reductase I: fabI.

beta-Oxidation (module M00087, complete in this genome)
Step 1: Palmitoyl-CoA <=> trans-Hexadec-2-enoyl-CoA. Palmitoyl-CoA + FAD <=> trans-Hexadec-2-enoyl-CoA + FADH2 (R01279, EC 1.3.8.7). Catalysed by acyl-CoA dehydrogenase: GT347_01940, GT347_05420, GT347_11625, GT347_25420.
Step 2: trans-Hexadec-2-enoyl-CoA <=> (S)-3-Hydroxyhexadecanoyl-CoA. (S)-3-Hydroxyhexadecanoyl-CoA <=> trans-Hexadec-2-enoyl-CoA + H2O (R04738, EC 4.2.1.17). Catalysed by enoyl-CoA hydratase: GT347_16565.
Step 3: (S)-3-Hydroxyhexadecanoyl-CoA <=> 3-Oxopalmitoyl-CoA. (S)-3-Hydroxyhexadecanoyl-CoA + NAD+ <=> 3-Oxopalmitoyl-CoA + NADH + H+ (R04737, EC 1.1.1.35). Catalysed by 3-hydroxyacyl-CoA dehydrogenase: GT347_22330.
Step 4: 3-Oxopalmitoyl-CoA <=> Tetradecanoyl-CoA + Acetyl-CoA. Tetradecanoyl-CoA + Acetyl-CoA <=> CoA + 3-Oxopalmitoyl-CoA (R03991, EC 2.3.1.16). Catalysed by acetyl-CoA acyltransferase: GT347_22325.
Step 5: Tetradecanoyl-CoA <=> trans-Tetradec-2-enoyl-CoA. Tetradecanoyl-CoA + FAD <=> trans-Tetradec-2-enoyl-CoA + FADH2 (R03990, EC 1.3.8.7). Catalysed by acyl-CoA dehydrogenase: GT347_01940, GT347_05420, GT347_11625, GT347_25420.
Step 6: trans-Tetradec-2-enoyl-CoA <=> (S)-3-Hydroxytetradecanoyl-CoA. (S)-3-Hydroxytetradecanoyl-CoA <=> trans-Tetradec-2-enoyl-CoA + H2O (R04740, EC 4.2.1.17). Catalysed by enoyl-CoA hydratase: GT347_16565.
Step 7: (S)-3-Hydroxytetradecanoyl-CoA <=> 3-Oxotetradecanoyl-CoA. (S)-3-Hydroxytetradecanoyl-CoA + NAD+ <=> 3-Oxotetradecanoyl-CoA + NADH (R04739, EC 1.1.1.35). Catalysed by 3-hydroxyacyl-CoA dehydrogenase: GT347_22330.
Step 8: 3-Oxotetradecanoyl-CoA <=> Lauroyl-CoA + Acetyl-CoA. Lauroyl-CoA + Acetyl-CoA <=> CoA + 3-Oxotetradecanoyl-CoA (R03858, EC 2.3.1.16). Catalysed by acetyl-CoA acyltransferase: GT347_22325.
Step 9: Lauroyl-CoA <=> 2-trans-Dodecenoyl-CoA. Lauroyl-CoA + FAD <=> 2-trans-Dodecenoyl-CoA + FADH2 (R03857, EC 1.3.8.7). Catalysed by acyl-CoA dehydrogenase: GT347_01940, GT347_05420, GT347_11625, GT347_25420.
Step 10: 2-trans-Dodecenoyl-CoA <=> (S)-3-Hydroxydodecanoyl-CoA. (S)-3-Hydroxydodecanoyl-CoA <=> 2-trans-Dodecenoyl-CoA + H2O (R04170, EC 4.2.1.17). Catalysed by enoyl-CoA hydratase: GT347_16565.
Step 11: (S)-3-Hydroxydodecanoyl-CoA <=> 3-Oxododecanoyl-CoA. (S)-3-Hydroxydodecanoyl-CoA + NAD+ <=> 3-Oxododecanoyl-CoA + NADH + H+ (R04741, EC 1.1.1.35). Catalysed by 3-hydroxyacyl-CoA dehydrogenase: GT347_22330.
Step 12: 3-Oxododecanoyl-CoA <=> Decanoyl-CoA + Acetyl-CoA. Decanoyl-CoA + Acetyl-CoA <=> CoA + 3-Oxododecanoyl-CoA (R04742, EC 2.3.1.16). Catalysed by acetyl-CoA acyltransferase: GT347_22325.
Step 13: Decanoyl-CoA <=> trans-Dec-2-enoyl-CoA. Decanoyl-CoA + FAD <=> trans-Dec-2-enoyl-CoA + FADH2 (R04754, EC 1.3.8.7). Catalysed by acyl-CoA dehydrogenase: GT347_01940, GT347_05420, GT347_11625, GT347_25420.
Step 14: trans-Dec-2-enoyl-CoA <=> (S)-Hydroxydecanoyl-CoA. (S)-Hydroxydecanoyl-CoA <=> trans-Dec-2-enoyl-CoA + H2O (R04744, EC 4.2.1.17). Catalysed by enoyl-CoA hydratase: GT347_16565.
Step 15: (S)-Hydroxydecanoyl-CoA <=> 3-Oxodecanoyl-CoA. (S)-Hydroxydecanoyl-CoA + NAD+ <=> 3-Oxodecanoyl-CoA + NADH + H+ (R04743, EC 1.1.1.35). Catalysed by 3-hydroxyacyl-CoA dehydrogenase: GT347_22330.
Step 16: 3-Oxodecanoyl-CoA <=> Octanoyl-CoA + Acetyl-CoA. Octanoyl-CoA + Acetyl-CoA <=> CoA + 3-Oxodecanoyl-CoA (R03778, EC 2.3.1.16). Catalysed by acetyl-CoA acyltransferase: GT347_22325.
Step 17: Octanoyl-CoA <=> trans-Oct-2-enoyl-CoA. Octanoyl-CoA + FAD <=> trans-Oct-2-enoyl-CoA + FADH2 (R03777, EC 1.3.8.7). Catalysed by acyl-CoA dehydrogenase: GT347_01940, GT347_05420, GT347_11625, GT347_25420.
Step 18: trans-Oct-2-enoyl-CoA <=> (S)-3-Hydroxyoctanoyl-CoA. (S)-3-Hydroxyoctanoyl-CoA <=> trans-Oct-2-enoyl-CoA + H2O (R04746, EC 4.2.1.17). Catalysed by enoyl-CoA hydratase: GT347_16565.
Step 19: (S)-3-Hydroxyoctanoyl-CoA <=> 3-Oxooctanoyl-CoA. (S)-3-Hydroxyoctanoyl-CoA + NAD+ <=> 3-Oxooctanoyl-CoA + NADH + H+ (R04745, EC 1.1.1.35). Catalysed by 3-hydroxyacyl-CoA dehydrogenase: GT347_22330.
Step 20: 3-Oxooctanoyl-CoA <=> Hexanoyl-CoA + Acetyl-CoA. Hexanoyl-CoA + Acetyl-CoA <=> CoA + 3-Oxooctanoyl-CoA (R04747, EC 2.3.1.16). Catalysed by acetyl-CoA acyltransferase: GT347_22325.
Step 21: Hexanoyl-CoA <=> trans-Hex-2-enoyl-CoA. Hexanoyl-CoA + FAD <=> trans-Hex-2-enoyl-CoA + FADH2 (R04751, EC 1.3.8.7). Catalysed by acyl-CoA dehydrogenase: GT347_01940, GT347_05420, GT347_11625, GT347_25420.
Step 22: trans-Hex-2-enoyl-CoA <=> (S)-Hydroxyhexanoyl-CoA. (S)-Hydroxyhexanoyl-CoA <=> trans-Hex-2-enoyl-CoA + H2O (R04749, EC 4.2.1.17). Catalysed by enoyl-CoA hydratase: GT347_16565.
Step 23: (S)-Hydroxyhexanoyl-CoA <=> 3-Oxohexanoyl-CoA. (S)-Hydroxyhexanoyl-CoA + NAD+ <=> 3-Oxohexanoyl-CoA + NADH + H+ (R04748, EC 1.1.1.35). Catalysed by 3-hydroxyacyl-CoA dehydrogenase: GT347_22330.
Step 24: 3-Oxohexanoyl-CoA <=> Butanoyl-CoA + Acetyl-CoA. Acetyl-CoA + Butanoyl-CoA <=> CoA + 3-Oxohexanoyl-CoA (R01177, EC 2.3.1.16, 2.3.1.9). Catalysed by acetyl-CoA C-acetyltransferase: GT347_04115, GT347_15655, GT347_22325.
Step 25: Butanoyl-CoA <=> Crotonoyl-CoA. Butanoyl-CoA + FAD <=> FADH2 + Crotonoyl-CoA (R01175, EC 1.3.8.7). Catalysed by acyl-CoA dehydrogenase: GT347_01940, GT347_05420, GT347_11625, GT347_25420.
Step 26: Crotonoyl-CoA <=> (S)-3-Hydroxybutanoyl-CoA. (S)-3-Hydroxybutanoyl-CoA <=> Crotonoyl-CoA + H2O (R03026, EC 4.2.1.17). Catalysed by enoyl-CoA hydratase: GT347_16565.
Step 27: (S)-3-Hydroxybutanoyl-CoA <=> Acetoacetyl-CoA. (S)-3-Hydroxybutanoyl-CoA + NAD+ <=> Acetoacetyl-CoA + NADH + H+ (R01975, EC 1.1.1.35). Catalysed by 3-hydroxyacyl-CoA dehydrogenase: GT347_22330.
Step 28: Acetoacetyl-CoA <=> Acetyl-CoA. 2 Acetyl-CoA <=> CoA + Acetoacetyl-CoA (R00238, EC 2.3.1.16, 2.3.1.9). Catalysed by acetyl-CoA C-acetyltransferase: GT347_04115, GT347_15655, GT347_22325.

Tetrahydrofolate biosynthesis, GTP => THF (module M00126, complete in this genome)
Step 1: GTP <=> Formamidopyrimidine nucleoside triphosphate. GTP + H2O <=> Formamidopyrimidine nucleoside triphosphate (R00428, EC 3.5.4.16). Catalysed by GTP cyclohydrolase IA: GT347_07385.
Step 2: Formamidopyrimidine nucleoside triphosphate <=> 2,5-Diaminopyrimidine nucleoside triphosphate. Formamidopyrimidine nucleoside triphosphate + H2O <=> 2,5-Diaminopyrimidine nucleoside triphosphate + Formate (R05046, EC 3.5.4.16). Catalysed by GTP cyclohydrolase IA: GT347_07385.
Step 3: 2,5-Diaminopyrimidine nucleoside triphosphate <=> 2,5-Diamino-6-(5'-triphosphoryl-3',4'-trihydroxy-2'-oxopentyl)-amino-4-oxopyrimidine (R05048, EC 3.5.4.16). Catalysed by GTP cyclohydrolase IA: GT347_07385.
Step 4: 2,5-Diamino-6-(5'-triphosphoryl-3',4'-trihydroxy-2'-oxopentyl)-amino-4-oxopyrimidine <=> 7,8-Dihydroneopterin 3'-triphosphate. 7,8-Dihydroneopterin 3'-triphosphate + H2O <=> 2,5-Diamino-6-(5'-triphosphoryl-3',4'-trihydroxy-2'-oxopentyl)-amino-4-oxopyrimidine (R04639, EC 3.5.4.16). Catalysed by GTP cyclohydrolase IA: GT347_07385.
Step 5: 7,8-Dihydroneopterin 3'-triphosphate <=> Dihydroneopterin phosphate. 7,8-Dihydroneopterin 3'-triphosphate + H2O <=> Dihydroneopterin phosphate + Diphosphate (R04638, EC 3.6.1.67). Catalysed by dihydroneopterin triphosphate diphosphatase: nudB (GT347_07410).
Step 6: Dihydroneopterin phosphate <=> 7,8-Dihydroneopterin. Reaction R04621. No gene is listed for this step.
  Alternative to steps 5-6: 7,8-Dihydroneopterin 3'-triphosphate <=> 7,8-Dihydroneopterin. 7,8-Dihydroneopterin 3'-triphosphate + 3 H2O <=> 7,8-Dihydroneopterin + 3 Orthophosphate (R04620, EC 3.1.3.1). Catalysed by alkaline phosphatase D: GT347_04215, GT347_20655.
Step 7: 7,8-Dihydroneopterin <=> 6-(Hydroxymethyl)-7,8-dihydropterin. 7,8-Dihydroneopterin <=> Glycolaldehyde + 6-(Hydroxymethyl)-7,8-dihydropterin (R03504, EC 4.1.2.25). Catalysed by 7,8-dihydroneopterin aldolase/epimerase/oxygenase: GT347_10580.
Step 8: 6-(Hydroxymethyl)-7,8-dihydropterin <=> 6-Hydroxymethyl-7,8-dihydropterin diphosphate. ATP + 6-(Hydroxymethyl)-7,8-dihydropterin <=> AMP + 6-Hydroxymethyl-7,8-dihydropterin diphosphate (R03503, EC 2.7.6.3). Catalysed by 2-amino-4-hydroxy-6-hydroxymethyldihydropteridine diphosphokinase: folK (GT347_04805).
Step 9: From the product of step 7: 6-(Hydroxymethyl)-7,8-dihydropterin <=> Dihydropteroate. 6-(Hydroxymethyl)-7,8-dihydropterin + 4-Aminobenzoate <=> Dihydropteroate + H2O (R03066, EC 2.5.1.15). Catalysed by dihydropteroate synthase: folP (GT347_02535).
Step 10: From the product of step 8: 6-Hydroxymethyl-7,8-dihydropterin diphosphate <=> Dihydropteroate. 6-Hydroxymethyl-7,8-dihydropterin diphosphate + 4-Aminobenzoate <=> Diphosphate + Dihydropteroate (R03067, EC 2.5.1.15). Catalysed by dihydropteroate synthase: folP.
Step 11: Dihydropteroate <=> Dihydrofolate. ATP + Dihydropteroate + L-Glutamate <=> ADP + Orthophosphate + Dihydrofolate (R02237, EC 6.3.2.12, 6.3.2.17). Catalysed by dihydrofolate synthase / folylpolyglutamate synthase: folC (GT347_08450).
Step 12: Dihydrofolate <=> Tetrahydrofolate. Tetrahydrofolate + NAD+ <=> Dihydrofolate + NADH + H+ (R00936, EC 1.5.1.3). Catalysed by dihydrofolate reductase: GT347_19745. Alternatively: Tetrahydrofolate + NADP+ <=> Dihydrofolate + NADPH + H+ (R00939, EC 1.5.1.3). Catalysed by dihydrofolate reductase: GT347_19745.

Histidine biosynthesis, PRPP => histidine (module M00026, complete in this genome)
Step 1: 5-Phospho-alpha-D-ribose 1-diphosphate <=> 1-(5-Phospho-D-ribosyl)-ATP. 1-(5-Phospho-D-ribosyl)-ATP + Diphosphate <=> ATP + 5-Phospho-alpha-D-ribose 1-diphosphate (R01071, EC 2.4.2.17). Catalysed by ATP phosphoribosyltransferase: GT347_09465; ATP phosphoribosyltransferase regulatory subunit: GT347_24005.
Step 2: 1-(5-Phospho-D-ribosyl)-ATP <=> Phosphoribosyl-AMP. 1-(5-Phospho-D-ribosyl)-ATP + H2O <=> Phosphoribosyl-AMP + Diphosphate (R04035, EC 3.6.1.31). Catalysed by phosphoribosyl-ATP pyrophosphohydrolase: GT347_09420.
Step 3: Phosphoribosyl-AMP <=> 5-(5-Phospho-D-ribosylaminoformimino)-1-(5-phosphoribosyl)-imidazole-4-carboxamide. Phosphoribosyl-AMP + H2O <=> 5-(5-Phospho-D-ribosylaminoformimino)-1-(5-phosphoribosyl)-imidazole-4-carboxamide (R04037, EC 3.5.4.19). Catalysed by phosphoribosyl-AMP cyclohydrolase: hisI (GT347_09425).
Step 4: 5-(5-Phospho-D-ribosylaminoformimino)-1-(5-phosphoribosyl)-imidazole-4-carboxamide <=> N-(5'-Phospho-D-1'-ribulosylformimino)-5-amino-1-(5''-phospho-D-ribosyl)-4-imidazolecarboxamide (R04640, EC 5.3.1.16). Catalysed by phosphoribosylformimino-5-aminoimidazole carboxamide ribotide isomerase: hisA (GT347_09440).
Step 5: N-(5'-Phospho-D-1'-ribulosylformimino)-5-amino-1-(5''-phospho-D-ribosyl)-4-imidazolecarboxamide <=> D-erythro-1-(Imidazol-4-yl)glycerol 3-phosphate. N-(5'-Phospho-D-1'-ribulosylformimino)-5-amino-1-(5''-phospho-D-ribosyl)-4-imidazolecarboxamide + L-Glutamine <=> D-erythro-1-(Imidazol-4-yl)glycerol 3-phosphate + 1-(5'-Phosphoribosyl)-5-amino-4-imidazolecarboxamide + L-Glutamate (R04558, EC 4.3.2.10). Catalysed by imidazole glycerol-phosphate synthase subunit HisF: hisF (GT347_09430); imidazole glycerol-phosphate synthase subunit HisH: hisH (GT347_09445).
Step 6: D-erythro-1-(Imidazol-4-yl)glycerol 3-phosphate <=> 3-(Imidazol-4-yl)-2-oxopropyl phosphate. D-erythro-1-(Imidazol-4-yl)glycerol 3-phosphate <=> 3-(Imidazol-4-yl)-2-oxopropyl phosphate + H2O (R03457, EC 4.2.1.19). Catalysed by imidazoleglycerol-phosphate dehydratase: hisB (GT347_09450).
Step 7: 3-(Imidazol-4-yl)-2-oxopropyl phosphate <=> L-Histidinol phosphate. L-Histidinol phosphate + 2-Oxoglutarate <=> 3-(Imidazol-4-yl)-2-oxopropyl phosphate + L-Glutamate (R03243, EC 2.6.1.9). Catalysed by histidinol-phosphate aminotransferase: GT347_02995, GT347_09455.
Step 8: L-Histidinol phosphate <=> L-Histidinol. L-Histidinol phosphate + H2O <=> L-Histidinol + Orthophosphate (R03013, EC 3.1.3.15). Catalysed by histidinol-phosphatase: GT347_04815.
Step 9: L-Histidinol <=> L-Histidinal. L-Histidinol + NAD+ <=> L-Histidinal + NADH + H+ (R03012, EC 1.1.1.23). Catalysed by histidinol dehydrogenase: hisD (GT347_09460).
Step 10: L-Histidinal <=> L-Histidine. L-Histidinal + H2O + NAD+ <=> L-Histidine + NADH + H+ (R01163, EC 1.1.1.23). Catalysed by histidinol dehydrogenase: hisD.

Lysine biosynthesis, succinyl-DAP pathway, aspartate => lysine (module M00016, complete in this genome)
Step 1: L-Aspartate <=> 4-Phospho-L-aspartate. ATP + L-Aspartate <=> ADP + 4-Phospho-L-aspartate (R00480, EC 2.7.2.4). Catalysed by aspartate kinase: GT347_01370.
Step 2: 4-Phospho-L-aspartate <=> L-Aspartate 4-semialdehyde. L-Aspartate 4-semialdehyde + Orthophosphate + NADP+ <=> 4-Phospho-L-aspartate + NADPH + H+ (R02291, EC 1.2.1.11). Catalysed by aspartate-semialdehyde dehydrogenase: asd (GT347_23715).
Step 3: L-Aspartate 4-semialdehyde <=> (2S,4S)-4-Hydroxy-2,3,4,5-tetrahydrodipicolinate. L-Aspartate 4-semialdehyde + Pyruvate <=> (2S,4S)-4-Hydroxy-2,3,4,5-tetrahydrodipicolinate + H2O (R10147, EC 4.3.3.7). Catalysed by 4-hydroxy-tetrahydrodipicolinate synthase: GT347_00855, GT347_00880, GT347_04430, GT347_22025, GT347_22190, GT347_25850.
Step 4: (2S,4S)-4-Hydroxy-2,3,4,5-tetrahydrodipicolinate <=> 2,3,4,5-Tetrahydrodipicolinate. 2,3,4,5-Tetrahydrodipicolinate + NAD+ + H2O <=> (2S,4S)-4-Hydroxy-2,3,4,5-tetrahydrodipicolinate + NADH + H+ (R04198, EC 1.17.1.8). Catalysed by 4-hydroxy-tetrahydrodipicolinate reductase: dapB (GT347_12255). Alternatively: 2,3,4,5-Tetrahydrodipicolinate + NADP+ + H2O <=> (2S,4S)-4-Hydroxy-2,3,4,5-tetrahydrodipicolinate + NADPH + H+ (R04199, EC 1.17.1.8). Catalysed by 4-hydroxy-tetrahydrodipicolinate reductase: dapB.
Step 5: 2,3,4,5-Tetrahydrodipicolinate <=> N-Succinyl-2-L-amino-6-oxoheptanedioate. Succinyl-CoA + 2,3,4,5-Tetrahydrodipicolinate + H2O <=> CoA + N-Succinyl-2-L-amino-6-oxoheptanedioate (R04365, EC 2.3.1.117). Catalysed by 2,3,4,5-tetrahydropyridine-2,6-dicarboxylate N-succinyltransferase: dapD (GT347_25915).
Step 6: N-Succinyl-2-L-amino-6-oxoheptanedioate <=> N-Succinyl-LL-2,6-diaminoheptanedioate. N-Succinyl-LL-2,6-diaminoheptanedioate + 2-Oxoglutarate <=> N-Succinyl-2-L-amino-6-oxoheptanedioate + L-Glutamate (R04475, EC 2.6.1.17). Catalysed by acetylornithine/N-succinyldiaminopimelate aminotransferase: GT347_04850; N-succinyldiaminopimelate aminotransferase: GT347_01015.
Step 7: N-Succinyl-LL-2,6-diaminoheptanedioate <=> LL-2,6-Diaminoheptanedioate. N-Succinyl-LL-2,6-diaminoheptanedioate + H2O <=> Succinate + LL-2,6-Diaminoheptanedioate (R02734, EC 3.5.1.18). Catalysed by succinyl-diaminopimelate desuccinylase: dapE (GT347_01025).
Step 8: LL-2,6-Diaminoheptanedioate <=> meso-2,6-Diaminoheptanedioate (R02735, EC 5.1.1.7). Catalysed by diaminopimelate epimerase: dapF (GT347_18160).
Step 9: meso-2,6-Diaminoheptanedioate <=> L-Lysine. meso-2,6-Diaminoheptanedioate <=> L-Lysine + CO2 (R00451, EC 4.1.1.20). Catalysed by diaminopimelate decarboxylase: lysA (GT347_09620).

Cobalamin biosynthesis, cobyrinate a,c-diamide => cobalamin (module M00122, complete in this genome)
Step 1: Cob(II)yrinate a,c diamide <=> Adenosyl cobyrinate a,c diamide. 2 ATP + 2 Cob(II)yrinate a,c diamide + [Reduced NADPH---hemoprotein reductase] <=> 2 Triphosphate + 2 Adenosyl cobyrinate a,c diamide + [Oxidized NADPH---hemoprotein reductase] (R12184, EC 2.5.1.17). Catalysed by cob(I)alamin adenosyltransferase: cobO (GT347_03005).
Step 2: Adenosyl cobyrinate a,c diamide <=> Adenosyl cobyrinate hexaamide. Adenosyl cobyrinate a,c diamide + 4 L-Glutamine + 4 ATP + 4 H2O <=> Adenosyl cobyrinate hexaamide + 4 L-Glutamate + 4 Orthophosphate + 4 ADP (R05225, EC 6.3.5.10). Catalysed by adenosylcobyric acid synthase: GT347_02985.
Step 3: Adenosyl cobyrinate hexaamide <=> Adenosyl cobinamide. ATP + Adenosyl cobyrinate hexaamide + (R)-1-Aminopropan-2-ol <=> ADP + Orthophosphate + Adenosyl cobinamide (R07302, EC 6.3.1.10). Catalysed by adenosylcobinamide-phosphate synthase: cobD (GT347_03000), GT347_21315.
Step 4: Adenosyl cobinamide <=> Adenosyl cobinamide phosphate. Adenosyl cobinamide + ATP <=> Adenosyl cobinamide phosphate + ADP (R05221, EC 2.7.1.156). Catalysed by adenosylcobinamide kinase / adenosylcobinamide-phosphate guanylyltransferase: cobU (GT347_03025). Alternatively: Adenosyl cobinamide + GTP <=> Adenosyl cobinamide phosphate + GDP (R06558, EC 2.7.1.156). Catalysed by adenosylcobinamide kinase / adenosylcobinamide-phosphate guanylyltransferase: cobU.
  Alternative to steps 3-4: Adenosyl cobyrinate hexaamide <=> Adenosyl cobinamide phosphate. Adenosyl cobyrinate hexaamide + D-1-Aminopropan-2-ol O-phosphate + ATP <=> Adenosyl cobinamide phosphate + ADP + Orthophosphate (R06529, EC 6.3.1.10). Catalysed by adenosylcobinamide-phosphate synthase: cobD, GT347_21315.
Step 5: Adenosyl cobinamide phosphate <=> Adenosine-GDP-cobinamide. Adenosyl cobinamide phosphate + GTP <=> Adenosine-GDP-cobinamide + Diphosphate (R05222, EC 2.7.7.62). Catalysed by adenosylcobinamide kinase / adenosylcobinamide-phosphate guanylyltransferase: cobU.
Step 6: New starting compound: Dimethylbenzimidazole <=> N1-(5-Phospho-alpha-D-ribosyl)-5,6-dimethylbenzimidazole. Nicotinate D-ribonucleotide + Dimethylbenzimidazole <=> Nicotinate + N1-(5-Phospho-alpha-D-ribosyl)-5,6-dimethylbenzimidazole + H+ (R04148, EC 2.4.2.21). Catalysed by nicotinate-nucleotide--dimethylbenzimidazole phosphoribosyltransferase: cobT (GT347_02965).
Step 7: N1-(5-Phospho-alpha-D-ribosyl)-5,6-dimethylbenzimidazole <=> alpha-Ribazole. N1-(5-Phospho-alpha-D-ribosyl)-5,6-dimethylbenzimidazole + H2O <=> alpha-Ribazole + Orthophosphate (R04594, EC 3.1.3.73). Catalysed by alpha-ribazole phosphatase: GT347_09985.
Step 8: Adenosine-GDP-cobinamide + alpha-Ribazole <=> Cobamide coenzyme. Cobamide coenzyme + GMP <=> Adenosine-GDP-cobinamide + alpha-Ribazole (R05223, EC 2.7.8.26). Catalysed by adenosylcobinamide-GDP ribazoletransferase: GT347_09980.

Riboflavin biosynthesis, plants and bacteria, GTP => riboflavin/FMN/FAD (module M00125, complete in this genome)
Step 1: GTP <=> 2,5-Diamino-6-(5-phospho-D-ribosylamino)pyrimidin-4(3H)-one. GTP + 4 H2O <=> Formate + 2,5-Diamino-6-(5-phospho-D-ribosylamino)pyrimidin-4(3H)-one + 2 Orthophosphate (R00425, EC 3.5.4.25). Catalysed by 3,4-dihydroxy 2-butanone 4-phosphate synthase / GTP cyclohydrolase II: ribB (GT347_00640).
Step 2: 2,5-Diamino-6-(5-phospho-D-ribosylamino)pyrimidin-4(3H)-one <=> 5-Amino-6-(5'-phosphoribosylamino)uracil. 2,5-Diamino-6-(5-phospho-D-ribosylamino)pyrimidin-4(3H)-one + H2O <=> 5-Amino-6-(5'-phosphoribosylamino)uracil + Ammonia (R03459, EC 3.5.4.26). Catalysed by diaminohydroxyphosphoribosylaminopyrimidine deaminase / 5-amino-6-(5-phosphoribosylamino)uracil reductase: GT347_00630.
Step 3: 5-Amino-6-(5'-phosphoribosylamino)uracil <=> 5-Amino-6-(5'-phospho-D-ribitylamino)uracil. 5-Amino-6-(5'-phospho-D-ribitylamino)uracil + NADP+ <=> 5-Amino-6-(5'-phosphoribosylamino)uracil + NADPH + H+ (R03458, EC 1.1.1.193). Catalysed by diaminohydroxyphosphoribosylaminopyrimidine deaminase / 5-amino-6-(5-phosphoribosylamino)uracil reductase: GT347_00630.
Step 4: 5-Amino-6-(5'-phospho-D-ribitylamino)uracil <=> 5-Amino-6-(1-D-ribitylamino)uracil. 5-Amino-6-(5'-phospho-D-ribitylamino)uracil + H2O <=> 5-Amino-6-(1-D-ribitylamino)uracil + Orthophosphate (R07280, EC 3.1.3.104). Catalysed by FMN hydrolase / 5-amino-6-(5-phospho-D-ribitylamino)uracil phosphatase: GT347_00720.
Step 5: New starting compound: D-Ribulose 5-phosphate <=> L-3,4-Dihydroxybutan-2-one 4-phosphate. D-Ribulose 5-phosphate <=> L-3,4-Dihydroxybutan-2-one 4-phosphate + Formate (R07281, EC 4.1.99.12). Catalysed by 3,4-dihydroxy 2-butanone 4-phosphate synthase / GTP cyclohydrolase II: ribB.
Step 6: 5-Amino-6-(1-D-ribitylamino)uracil + L-3,4-Dihydroxybutan-2-one 4-phosphate <=> 6,7-Dimethyl-8-(D-ribityl)lumazine. 5-Amino-6-(1-D-ribitylamino)uracil + L-3,4-Dihydroxybutan-2-one 4-phosphate <=> 6,7-Dimethyl-8-(D-ribityl)lumazine + 2 H2O + Orthophosphate (R04457, EC 2.5.1.78). Catalysed by 6,7-dimethyl-8-ribityllumazine synthase: GT347_00645, GT347_26355.
Step 7: 6,7-Dimethyl-8-(D-ribityl)lumazine <=> Riboflavin. 2 6,7-Dimethyl-8-(D-ribityl)lumazine <=> Riboflavin + 5-Amino-6-(1-D-ribitylamino)uracil (R00066, EC 2.5.1.9). Catalysed by riboflavin synthase: GT347_00635.
Step 8: Riboflavin <=> FMN. ATP + Riboflavin <=> ADP + FMN (R00549, EC 2.7.1.26). Catalysed by riboflavin kinase / FMN adenylyltransferase: GT347_21150.
Step 9: FMN <=> FAD. ATP + FMN <=> Diphosphate + FAD (R00161, EC 2.7.7.2). Catalysed by riboflavin kinase / FMN adenylyltransferase: GT347_21150.
